AGORA2 Escherichia coli 3006: Galactose metabolism
Organism: Escherichia coli 3006
14 reactions and 21 genes.

1. 2-dehydro-3-deoxy-6-phosphogalactonate aldolase, EC 4.1.2.21
   2-Dehydro-3-deoxy-D-galactonate 6-phosphate <-> Glyceraldehyde 3-phosphate + Pyruvate  (cytosol)
   Genes: EC3006_RS03870 or EC3006_RS07060
   MetaNetX MNXR55208

2. Tagatose-bisphosphate aldolase, EC 4.1.2.40
   D-Tagatose 1,6-biphosphate <-> Dihydroxyacetone phosphate + Glyceraldehyde 3-phosphate  (cytosol)
   Genes: EC3006_RS06665
   MetaNetX MNXR51075

3. galactose-6-phosphate isomerase, EC 5.3.1.26
   6-Phospho-D-galactose <-> D-Tagatose 6-phosphate  (cytosol)
   Genes: WP_000151741.1 or EC3006_RS22550
   MetaNetX MNXR55526

4. Galactitol-1-phosphate dehydrogenase, EC 1.1.1.251
   Galactitol 1-phosphate + NAD+ <-> H+ + NADH + D-Tagatose 6-phosphate  (cytosol)
   Genes: (EC3006_RS11880 or WP_000844219.1) or (EC3006_RS11880 or WP_000844219.1)
   MetaNetX MNXR2713

5. galactonate dehydratase, EC 4.2.1.6
   D-Galactonate -> 2-Dehydro-3-deoxy-D-galactonate + H2O  (cytosol)
   Genes: EC3006_RS03875 or EC3006_RS03875
   MetaNetX MNXR2500

6. galactitol-1-phosphate:NAD+ oxidoreductase
   Galactitol 1-phosphate + NAD+ <-> L-Tagatose 6-phosphate + NADH  (cytosol)
   Genes: WP_000844219.1 or EC3006_RS11880

7. 3-Ketolactose galactohydrolase
   3-Ketolactose + H2O <-> 3-Keto-beta-D-galactose + beta D-glucose  (cytosol)
   Genes: EC3006_RS21145

8. b-galactosidase, EC 3.2.1.23
   H2O + Lactose -> D-Galactose + D-glucose  (cytosol)
   Genes: EC3006_RS21145 or EC3006_RS21145
   MetaNetX MNXR93705

9. Galactokinase, EC 2.7.1.6
   ATP + D-Galactose -> ADP + D-galactopyranose 1-phosphate + H+  (cytosol)
   Genes: EC3006_RS19205 or WP_000053437.1
   MetaNetX MNXR32659

10. Galactose-1-Phosphate Uridylyltransferase, EC 2.7.7.10, 2.7.7.64
   D-galactopyranose 1-phosphate + H+ + UTP <-> Diphosphate + UDP-D-galactose(2-)  (cytosol)
   Genes: WP_000191509.1 or EC3006_RS19200
   Rhea 14212; KEGG R00502; MetaNetX MNXR100014

11. UDPglucose 4-Epimerase, EC 5.1.3.2
   UDPglucose <-> UDP-D-galactose(2-)  (cytosol)
   Genes: EC3006_RS12280 or EC3006_RS19195 or WP_001265449.1
   KEGG R00291; MetaNetX MNXR105057

12. UDPglucose-Hexose-1-Phosphate Uridylyltransferase, EC 2.7.7.12
   D-galactopyranose 1-phosphate + UDPglucose <-> D-Glucose 1-phosphate + UDP-D-galactose(2-)  (cytosol)
   KEGG R00955; MetaNetX MNXR105090

13. UTP-Glucose-1-Phosphate Uridylyltransferase, EC 2.7.7.9
   D-Glucose 1-phosphate + H+ + UTP <-> Diphosphate + UDPglucose  (cytosol)
   Genes: EC3006_RS16185 or WP_000183060.1 or EC3006_RS12285 or WP_000718995.1
   MetaNetX MNXR69105

14. 1,4-Lactone hydroxyacylhydrolase
   1,4-Lactone + H2O <-> 4-Hydroxyacid + H+  (cytosol)
   Genes: WP_000635545.1

Genes: EC3006_RS03870, EC3006_RS07060, WP_000151741.1, EC3006_RS22550, EC3006_RS03875, EC3006_RS19205, WP_000053437.1, WP_000191509.1, EC3006_RS19200, EC3006_RS16185, WP_000183060.1, EC3006_RS12285, WP_000718995.1, EC3006_RS11880, WP_000844219.1, EC3006_RS21145, WP_000635545.1, EC3006_RS06665, EC3006_RS12280, EC3006_RS19195, WP_001265449.1